Cardiolipin Biosynthesis CL(i-14:0/i-17:0/23:0/24:0) (SMP0521924)

Organism: Mus musculus
Category: Metabolite Pathway / Metabolic

Summary:
Cardiolipin (CL) is an important component of the inner mitochondrial membrane where it constitutes about 20% of the total lipid composition. It is essential for the optimal function of numerous enzymes that are involved in mitochondrial energy metabolism (Wikipedia). Cardiolipin biosynthesis occurs mainly in the mitochondria, but there also exists an alternative synthesis route for CDP-diacylglycerol that takes place in the endoplasmic reticulum. This second route may supplement this pathway. All membrane-localized enzymes are coloured dark green in the image. First, dihydroxyacetone phosphate (or glycerone phosphate) from glycolysis is used by the cytosolic enzyme glycerol-3-phosphate dehydrogenase [NAD(+)] to synthesize sn-glycerol 3-phosphate. Second, the mitochondrial outer membrane enzyme glycerol-3-phosphate acyltransferase esterifies an acyl-group to the sn-1 position of sn-glycerol 3-phosphate to form 1-acyl-sn-glycerol 3-phosphate (lysophosphatidic acid or LPA). Third, the enzyme 1-acyl-sn-glycerol-3-phosphate acyltransferase converts LPA into phosphatidic acid (PA or 1,2-diacyl-sn-glycerol 3-phosphate) by esterifying an acyl-group to the sn-2 position of the glycerol backbone. PA is then transferred to the inner mitochondrial membrane to continue cardiolipin synthesis. Fourth, magnesium-dependent phosphatidate cytidylyltransferase catalyzes the conversion of PA into CDP-diacylglycerol. Fifth, CDP-diacylglycerol--glycerol-3-phosphate 3-phosphatidyltransferase synthesizes phosphatidylglycerophosphate (PGP). Sixth, phosphatidylglycerophosphatase and protein-tyrosine phosphatase dephosphorylates PGP to form phosphatidylglycerol (PG). Last, cardiolipin synthase catalyzes the synthesis of cardiolipin by transferring a phosphatidyl group from a second CDP-diacylglycerol to PG. It requires a divalent metal cation cofactor.

Reactions among these elements:
1. Dihydroxyacetone phosphate + NADH => Glycerol 3-phosphate + NAD; catalyst: Glycerol-3-phosphate dehydrogenase [NAD(+)], cytoplasmic (Gpd1)
2. Isotetradecanoyl-CoA + Glycerol 3-phosphate => Coenzyme A + LysoPA(i-14:0/0:0); catalyst: Glycerol-3-phosphate acyltransferase
3. LysoPA(i-14:0/0:0) + Isoheptadecanoyl-CoA => PA(i-14:0/i-17:0) + Coenzyme A; catalyst: 1-Acyl-sn-glycerol-3-phosphate acyltransferase epsilon
4. Cytidine triphosphate + PA(i-14:0/i-17:0) => Pyrophosphate + CDP-DG(i-14:0/i-17:0); catalyst: Phosphatidate cytidylyltransferase 2
5. CDP-DG(i-14:0/i-17:0) + Glycerol 3-phosphate => PGP(i-14:0/i-17:0) + Cytidine monophosphate; catalyst: CDP-diacylglycerol--glycerol-3-phosphate 3-phosphatidyltransferase, mitochondrial

Proteins:
Glycerol-3-phosphate dehydrogenase [NAD(+)], cytoplasmic (Gpd1, P13707); Glycerol-3-phosphate dehydrogenase [NAD(+)], cytoplasmic (Gpd1, Q5DTS5); 1-Acyl-sn-glycerol-3-phosphate acyltransferase epsilon (Agpat5, Q9D1E8); 1-acyl-sn-glycerol-3-phosphate acyltransferase epsilon (Agpat5, Q8CGN6); Phosphatidate cytidylyltransferase 2 (Cds2, Q99L43); Phosphatidate cytidylyltransferase 2 (Cds2, Q6NSU1); CDP-diacylglycerol--glycerol-3-phosphate 3-phosphatidyltransferase, mitochondrial (Pgs1, Q8BHF7); CDP-diacylglycerol--glycerol-3-phosphate 3-phosphatidyltransferase, mitochondrial (Pgs1, Q8R4R7); Phosphatidylglycerophosphatase and protein-tyrosine phosphatase 1 (Ptpmt1, Q66GT5); Phosphatidylglycerophosphatase and protein-tyrosine phosphatase 1 (Ptpmt1, Q9D622); Glycerol-3-phosphate acyltransferase; Cardiolipin synthase

Genes in the diagram:
Gpam, Crls1

Metabolites:
CDP-DG(i-14:0/i-17:0); Coenzyme A; Cytidine monophosphate; Cytidine triphosphate; Dihydroxyacetone phosphate; Glycerol 3-phosphate; Hydrogen Ion; Isoheptadecanoyl-CoA; Isotetradecanoyl-CoA; LysoPA(i-14:0/0:0); NAD; NADH; PA(i-14:0/i-17:0); PG(16:0/16:0); PGP(i-14:0/i-17:0); Phosphate; Pyrophosphate; Water

References:
PMID 3027100, PMID 3755721, PMID 3015943, PMID 1721057, PMID 16682971, PMID 16141072